# Microbial metabolism in diverse environments - Marinimicrobium sp. C6131 (part 1 of 2)
KEGG pathway mke01120
Organism: Marinimicrobium sp. C6131 (Prokaryotes > Bacteria > other Gammaproteobacteria > Marinimicrobium)
The steps and any description are KEGG's general ones. This genome's genes are matched to them by orthology.
Class: Pathway map

Pentose phosphate pathway (Pentose phosphate cycle) (module M00004, complete in this genome):
1) beta-D-Glucose 6-phosphate <=> D-Glucono-1,5-lactone 6-phosphate. beta-D-Glucose 6-phosphate + NADP+ <=> D-Glucono-1,5-lactone 6-phosphate + NADPH + H+ (R02736, EC 1.1.1.363, 1.1.1.49). Catalysed by glucose-6-phosphate 1-dehydrogenase: zwf (OOT55_02960). Alternatively: beta-D-Glucose 6-phosphate + NAD+ <=> D-Glucono-1,5-lactone 6-phosphate + NADH + H+ (R10907, EC 1.1.1.363). Catalysed by glucose-6-phosphate 1-dehydrogenase: zwf.
2) D-Glucono-1,5-lactone 6-phosphate <=> 6-Phospho-D-gluconate. D-Glucono-1,5-lactone 6-phosphate + H2O <=> 6-Phospho-D-gluconate (R02035, EC 3.1.1.31). Catalysed by 6-phosphogluconolactonase: pgl (OOT55_02965).
3) 6-Phospho-D-gluconate <=> D-Ribulose 5-phosphate. 6-Phospho-D-gluconate + NADP+ <=> D-Ribulose 5-phosphate + CO2 + NADPH + H+ (R01528, EC 1.1.1.44). Catalysed by 6-phosphogluconate dehydrogenase: gnd (OOT55_10250). Alternatively: 6-Phospho-D-gluconate + NAD+ <=> D-Ribulose 5-phosphate + CO2 + NADH + H+ (R10221, EC 1.1.1.343). Catalysed by 6-phosphogluconate dehydrogenase: gnd.
4) D-Ribulose 5-phosphate <=> D-Xylulose 5-phosphate (R01529, EC 5.1.3.1). Catalysed by ribulose-phosphate 3-epimerase: rpe (OOT55_09345).
5) From the product of step 3: D-Ribulose 5-phosphate <=> D-Ribose 5-phosphate. D-Ribose 5-phosphate <=> D-Ribulose 5-phosphate (R01056, EC 5.3.1.6). Catalysed by ribose 5-phosphate isomerase A: rpiA (OOT55_14960).
6) D-Ribose 5-phosphate + D-Xylulose 5-phosphate <=> Sedoheptulose 7-phosphate + D-Glyceraldehyde 3-phosphate. Sedoheptulose 7-phosphate + D-Glyceraldehyde 3-phosphate <=> D-Ribose 5-phosphate + D-Xylulose 5-phosphate (R01641, EC 2.2.1.1). Catalysed by transketolase: tkt (OOT55_12130).
7) Sedoheptulose 7-phosphate + D-Glyceraldehyde 3-phosphate <=> D-Erythrose 4-phosphate + D-Fructose 6-phosphate (R08575, EC 2.2.1.2). Catalysed by transaldolase: tal (OOT55_02675).
8) D-Erythrose 4-phosphate + D-Xylulose 5-phosphate <=> D-Fructose 6-phosphate + D-Glyceraldehyde 3-phosphate. D-Fructose 6-phosphate + D-Glyceraldehyde 3-phosphate <=> D-Erythrose 4-phosphate + D-Xylulose 5-phosphate (R01067, EC 2.2.1.1). Catalysed by transketolase: tkt.
9) D-Fructose 6-phosphate <=> alpha-D-Glucose 6-phosphate. alpha-D-Glucose 6-phosphate <=> D-Fructose 6-phosphate (R13199, EC 5.3.1.9). Catalysed by glucose-6-phosphate isomerase: pgi (OOT55_02945).
10) alpha-D-Glucose 6-phosphate <=> beta-D-Glucose 6-phosphate (R02739, EC 5.3.1.9). Catalysed by glucose-6-phosphate isomerase: pgi.

Ectoine biosynthesis, aspartate => ectoine (module M00033, complete in this genome):
1) L-Aspartate <=> 4-Phospho-L-aspartate. ATP + L-Aspartate <=> ADP + 4-Phospho-L-aspartate (R00480, EC 2.7.2.4). Catalysed by aspartate kinase: OOT55_03000, OOT55_04795.
2) 4-Phospho-L-aspartate <=> L-Aspartate 4-semialdehyde. L-Aspartate 4-semialdehyde + Orthophosphate + NADP+ <=> 4-Phospho-L-aspartate + NADPH + H+ (R02291, EC 1.2.1.11). Catalysed by aspartate-semialdehyde dehydrogenase: asd (OOT55_06155).
3) L-Aspartate 4-semialdehyde <=> L-2,4-Diaminobutanoate. L-Glutamate + L-Aspartate 4-semialdehyde <=> 2-Oxoglutarate + L-2,4-Diaminobutanoate (R06977, EC 2.6.1.76). Catalysed by diaminobutyrate-2-oxoglutarate transaminase: ectB (OOT55_02375).
4) L-2,4-Diaminobutanoate <=> N(gamma)-Acetyldiaminobutyrate. L-2,4-Diaminobutanoate + Acetyl-CoA <=> N(gamma)-Acetyldiaminobutyrate + CoA (R06978, EC 2.3.1.178). Catalysed by L-2,4-diaminobutyric acid acetyltransferase: ectA (OOT55_04790).
5) N(gamma)-Acetyldiaminobutyrate <=> Ectoine. N(gamma)-Acetyldiaminobutyrate <=> H2O + Ectoine (R06979, EC 4.2.1.108). Catalysed by L-ectoine synthase: OOT55_05205.

Entner-Doudoroff pathway, glucose-6P => glyceraldehyde-3P + pyruvate (module M00008, complete in this genome):
1) beta-D-Glucose 6-phosphate <=> D-Glucono-1,5-lactone 6-phosphate. Reaction R02736 (zwf), as in step 1 of module M00004.
2) D-Glucono-1,5-lactone 6-phosphate <=> 6-Phospho-D-gluconate. Reaction R02035 (pgl), as in step 2 of module M00004.
3) 6-Phospho-D-gluconate <=> 2-Dehydro-3-deoxy-6-phospho-D-gluconate. 6-Phospho-D-gluconate <=> 2-Dehydro-3-deoxy-6-phospho-D-gluconate + H2O (R02036, EC 4.2.1.12). Catalysed by phosphogluconate dehydratase: edd (OOT55_02955).
4) 2-Dehydro-3-deoxy-6-phospho-D-gluconate <=> D-Glyceraldehyde 3-phosphate + Pyruvate (R05605, EC 4.1.2.14). Catalysed by 2-dehydro-3-deoxyphosphogluconate aldolase / (4S)-4-hydroxy-2-oxoglutarate aldolase: OOT55_02970.

Assimilatory sulfate reduction, sulfate => H2S (module M00176, complete in this genome):
1) Sulfate <=> Adenylyl sulfate. ATP + Sulfate <=> Diphosphate + Adenylyl sulfate (R00529, EC 2.7.7.4). Catalysed by bifunctional enzyme CysN/CysC: cysN (OOT55_04465); sulfate adenylyltransferase subunit 1: cysN (OOT55_04185); sulfate adenylyltransferase subunit 2: cysD (OOT55_04180), cysD (OOT55_04470).
2) Adenylyl sulfate <=> 3'-Phosphoadenylyl sulfate. ATP + Adenylyl sulfate <=> ADP + 3'-Phosphoadenylyl sulfate (R00509, EC 2.7.1.25). Catalysed by bifunctional enzyme CysN/CysC: cysN.
3) 3'-Phosphoadenylyl sulfate <=> Sulfite. Thioredoxin + 3'-Phosphoadenylyl sulfate <=> Thioredoxin disulfide + Sulfite + Adenosine 3',5'-bisphosphate (R02021, EC 1.8.4.8). Catalysed by phosphoadenosine phosphosulfate reductase: OOT55_05270.
4) Sulfite <=> Hydrogen sulfide. Hydrogen sulfide + 3 NADP+ + 3 H2O <=> Sulfite + 3 NADPH + 3 H+ (R00858, EC 1.8.1.2). Catalysed by sulfite reductase (NADPH) flavoprotein alpha-component: OOT55_10805; sulfite reductase (NADPH) hemoprotein beta-component: OOT55_06425, cysI (OOT55_10810).

Dissimilatory nitrate reduction, nitrate => ammonia (module M00530, complete in this genome):
1) Nitrate => Nitrite. Nitrite + Acceptor + H2O <=> Nitrate + Reduced acceptor (R00798, EC 1.7.99.-). Catalysed by nitrate reductase / nitrite oxidoreductase, alpha subunit: OOT55_10505; nitrate reductase / nitrite oxidoreductase, beta subunit: narH (OOT55_10500); assimilatory nitrate reductase catalytic subunit: OOT55_15620; nitrate reductase gamma subunit: narI (OOT55_10490); nitrate reductase (cytochrome): napA (OOT55_13195); nitrate reductase (cytochrome), electron transfer subunit: OOT55_13200. Alternatively: Nitrate + Hydroquinone <=> Nitrite + Quinone + H2O (R09497, EC 1.7.5.1). Catalysed by nitrate reductase / nitrite oxidoreductase, alpha subunit: OOT55_10505; nitrate reductase / nitrite oxidoreductase, beta subunit: narH; nitrate reductase gamma subunit: narI. Alternatively: 2 Ferrocytochrome + Nitrate <=> 2 Ferricytochrome + Nitrite + H2O (R03071, EC 1.9.6.1). Catalysed by nitrate reductase (cytochrome): napA.
2) Nitrite <=> Ammonia. Ammonia + 3 NAD+ + 2 H2O <=> Nitrite + 3 NADH + 3 H+ (R00787, EC 1.7.1.15). Catalysed by nitrite reductase (NADH) large subunit: nirB (OOT55_15610); nitrite reductase (NADH) small subunit: nirD (OOT55_15605).

Phosphate acetyltransferase-acetate kinase pathway, acetyl-CoA => acetate (module M00579, complete in this genome):
1) Acetyl-CoA <=> Acetyl phosphate. Acetyl-CoA + Orthophosphate <=> CoA + Acetyl phosphate (R00230, EC 2.3.1.8). Catalysed by phosphate acetyltransferase: pta (OOT55_12295).
2) Acetyl phosphate <=> Acetate. ATP + Acetate <=> ADP + Acetyl phosphate (R00315, EC 2.7.2.1). Catalysed by acetate kinase: OOT55_12290.

CAM (Crassulacean acid metabolism), dark (module M00168, complete in this genome):
1) Phosphoenolpyruvate + CO2 <=> Oxaloacetate. Orthophosphate + Oxaloacetate <=> H2O + Phosphoenolpyruvate + CO2 (R00345, EC 4.1.1.31). Catalysed by phosphoenolpyruvate carboxylase: ppc (OOT55_11070).
2) Oxaloacetate <=> (S)-Malate. (S)-Malate + NAD+ <=> Oxaloacetate + NADH + H+ (R00342, EC 1.1.1.37). Catalysed by malate dehydrogenase: OOT55_06355.

Reductive pentose phosphate cycle (Calvin cycle) (module M00165, partly present):
1) CO2 + D-Ribulose 1,5-bisphosphate <=> 3-Phospho-D-glycerate. Reaction R00024. No gene is listed for this step.
2) 3-Phospho-D-glycerate <=> 3-Phospho-D-glyceroyl phosphate. ATP + 3-Phospho-D-glycerate <=> ADP + 3-Phospho-D-glyceroyl phosphate (R01512, EC 2.7.2.3). Catalysed by phosphoglycerate kinase: OOT55_12125.
3) 3-Phospho-D-glyceroyl phosphate <=> D-Glyceraldehyde 3-phosphate. D-Glyceraldehyde 3-phosphate + Orthophosphate + NAD+ <=> 3-Phospho-D-glyceroyl phosphate + NADH + H+ (R01061, EC 1.2.1.12). Catalysed by glyceraldehyde 3-phosphate dehydrogenase (phosphorylating): gap (OOT55_02975).
4) D-Glyceraldehyde 3-phosphate <=> Glycerone phosphate (R01015, EC 5.3.1.1). Catalysed by triosephosphate isomerase (TIM): tpiA (OOT55_00270), tpiA (OOT55_02520).
5) D-Glyceraldehyde 3-phosphate + Glycerone phosphate <=> D-Fructose 1,6-bisphosphate. D-Fructose 1,6-bisphosphate <=> Glycerone phosphate + D-Glyceraldehyde 3-phosphate (R01068, EC 4.1.2.13). Catalysed by fructose-bisphosphate aldolase, class I: OOT55_15950.
6) D-Fructose 1,6-bisphosphate <=> D-Fructose 6-phosphate. Reaction R00762. No gene is listed for this step.
7) D-Fructose 6-phosphate + D-Glyceraldehyde 3-phosphate <=> D-Erythrose 4-phosphate + D-Xylulose 5-phosphate. Reaction R01067 (tkt), as in step 8 of module M00004.
8) D-Erythrose 4-phosphate + Glycerone phosphate <=> Sedoheptulose 1,7-bisphosphate. Sedoheptulose 1,7-bisphosphate <=> Glycerone phosphate + D-Erythrose 4-phosphate (R01829, EC 4.1.2.13). Catalysed by fructose-bisphosphate aldolase, class I: OOT55_15950.
9) From the product of step 7: D-Erythrose 4-phosphate + D-Fructose 6-phosphate <=> Sedoheptulose 7-phosphate + D-Glyceraldehyde 3-phosphate. Reaction R08575 (tal), as in step 7 of module M00004.
10) From the product of step 8: Sedoheptulose 1,7-bisphosphate <=> Sedoheptulose 7-phosphate. Reaction R01845. No gene is listed for this step.
11) Sedoheptulose 7-phosphate + D-Glyceraldehyde 3-phosphate <=> D-Ribose 5-phosphate + D-Xylulose 5-phosphate. Reaction R01641 (tkt), as in step 6 of module M00004.
12) D-Ribose 5-phosphate <=> D-Ribulose 5-phosphate. Reaction R01056 (rpiA), as in step 5 of module M00004.
13) From the product of step 11: D-Xylulose 5-phosphate <=> D-Ribulose 5-phosphate. Reaction R01529 (rpe), as in step 4 of module M00004.
14) D-Ribulose 5-phosphate <=> D-Ribulose 1,5-bisphosphate. Reaction R01523. No gene is listed for this step.

Reductive citrate cycle (Arnon-Buchanan cycle) (module M00173, partly present):
1) Acetyl-CoA <=> Pyruvate. Reaction R01196 or R10866. No gene is listed for this step.
2) Pyruvate <=> Phosphoenolpyruvate. ATP + Pyruvate + H2O <=> AMP + Phosphoenolpyruvate + Orthophosphate (R00199, EC 2.7.9.2). Catalysed by pyruvate, water dikinase: ppsA (OOT55_08055).
3) Phosphoenolpyruvate <=> Oxaloacetate. Reaction R00345 (ppc), as in step 1 of module M00168.
4) Oxaloacetate <=> (S)-Malate. Reaction R00342 (OOT55_06355), as in step 2 of module M00168.
5) (S)-Malate <=> Fumarate. (S)-Malate <=> Fumarate + H2O (R01082, EC 4.2.1.2). Catalysed by fumarate hydratase, class I: OOT55_01750; fumarate hydratase, class II: OOT55_04730.
6) Fumarate <=> Succinate. Quinone + Succinate <=> Hydroquinone + Fumarate (R02164, EC 1.3.5.1). Catalysed by succinate dehydrogenase flavoprotein subunit: sdhA (OOT55_06670); succinate dehydrogenase iron-sulfur subunit: OOT55_06665, OOT55_10830; succinate dehydrogenase cytochrome b subunit: sdhC (OOT55_06680); succinate dehydrogenase membrane anchor subunit: sdhD (OOT55_06675).
7) Succinate <=> Succinyl-CoA. ATP + Succinate + CoA <=> ADP + Orthophosphate + Succinyl-CoA (R00405, EC 6.2.1.5). Catalysed by succinyl-CoA synthetase alpha subunit: sucD (OOT55_06640); succinyl-CoA synthetase beta subunit: sucC (OOT55_06645).
8) Succinyl-CoA <=> 2-Oxoglutarate. Reaction R01197. No gene is listed for this step.
9) 2-Oxoglutarate <=> Isocitrate. Isocitrate + NADP+ <=> 2-Oxoglutarate + CO2 + NADPH + H+ (R00267, EC 1.1.1.42). Catalysed by isocitrate dehydrogenase: OOT55_06630.
10) Isocitrate <=> cis-Aconitate. Isocitrate <=> cis-Aconitate + H2O (R01900, EC 4.2.1.3). Catalysed by aconitate hydratase: acnA (OOT55_02695); aconitate hydratase 2 / 2-methylisocitrate dehydratase: acnB (OOT55_05590).
11) cis-Aconitate <=> Citrate. Citrate <=> cis-Aconitate + H2O (R01325, EC 4.2.1.3). Catalysed by aconitate hydratase: acnA; aconitate hydratase 2 / 2-methylisocitrate dehydratase: acnB.
12) Citrate <=> (3S)-Citryl-CoA. Reaction R01322. No gene is listed for this step.
13) (3S)-Citryl-CoA <=> Oxaloacetate + Acetyl-CoA. Reaction R00354. No gene is listed for this step.

Denitrification, nitrate => nitrogen (module M00529, partly present):
1) Nitrate <=> Nitrite. Reaction R00798 (OOT55_10505, narH, OOT55_15620, narI, napA, OOT55_13200), as in step 1 of module M00530.
  Alternative to step 1: Nitrate => Nitrite. Reaction R03071 (napA), as in step 1 of module M00530.
2) Nitrite <=> Nitric oxide. Nitric oxide + H2O + Ferricytochrome c <=> Nitrite + Ferrocytochrome c + H+ (R00783, EC 1.7.2.1). Catalysed by nitrite reductase (NO-forming): OOT55_10865. Alternatively: Nitric oxide + H2O + Oxidized azurin <=> Nitrite + Reduced azurin + H+ (R00785, EC 1.7.2.1). Catalysed by nitrite reductase (NO-forming): OOT55_10865.
3) Nitric oxide <=> Nitrous oxide. 2 Nitric oxide + 2 Ferrocytochrome c + 2 H+ <=> Nitrous oxide + 2 Ferricytochrome c + H2O (R00294, EC 1.7.2.5). Catalysed by nitric oxide reductase subunit B: OOT55_10935.
4) Nitrous oxide <=> Nitrogen. Reaction R02804. No gene is listed for this step.

Galacturonate degradation, bacteria, galacturonate => pyruvate + glyceraldehyde-3P (module M00631, partly present):
1) D-Galacturonate <=> D-Tagaturonate (R01983, EC 5.3.1.12). Catalysed by glucuronate isomerase: uxaC (OOT55_01985).
2) D-Tagaturonate <=> D-Altronate. Reaction R02555. No gene is listed for this step.
3) D-Altronate <=> 2-Dehydro-3-deoxy-D-gluconate. D-Altronate <=> 2-Dehydro-3-deoxy-D-gluconate + H2O (R01540, EC 4.2.1.7). Catalysed by altronate dehydratase large subunit: OOT55_14555.
4) 2-Dehydro-3-deoxy-D-gluconate <=> 2-Dehydro-3-deoxy-6-phospho-D-gluconate. ATP + 2-Dehydro-3-deoxy-D-gluconate <=> ADP + 2-Dehydro-3-deoxy-6-phospho-D-gluconate (R01541, EC 2.7.1.45). Catalysed by 2-dehydro-3-deoxygluconokinase: OOT55_15935.
5) 2-Dehydro-3-deoxy-6-phospho-D-gluconate <=> Pyruvate + D-Glyceraldehyde 3-phosphate. Reaction R05605 (OOT55_02970), as in step 4 of module M00008.

Further reactions:
  Acetyl-CoA <=> Malonyl-CoA. ATP + Acetyl-CoA + HCO3- <=> ADP + Orthophosphate + Malonyl-CoA (R00742, EC 6.4.1.2). Catalysed by acetyl-CoA carboxylase, biotin carboxylase subunit: accC (OOT55_02055); acetyl-CoA carboxylase carboxyl transferase subunit alpha: OOT55_07240; acetyl-CoA carboxylase carboxyl transferase subunit beta: accD (OOT55_06125); acetyl-CoA carboxylase biotin carboxyl carrier protein: accB (OOT55_02060).
  3-Hydroxypropionyl-CoA <=> Propenoyl-CoA. 3-Hydroxypropionyl-CoA <=> Propenoyl-CoA + H2O (R03045, EC 4.2.1.17). Catalysed by 3-hydroxyacyl-CoA dehydrogenase / enoyl-CoA hydratase / 3-hydroxybutyryl-CoA epimerase: OOT55_05165; 3-hydroxyacyl-CoA dehydrogenase / enoyl-CoA hydratase / 3-hydroxybutyryl-CoA epimerase / enoyl-CoA isomerase: fadB (OOT55_05375).
  Crotonoyl-CoA <=> (S)-3-Hydroxybutanoyl-CoA. (S)-3-Hydroxybutanoyl-CoA <=> Crotonoyl-CoA + H2O (R03026, EC 4.2.1.17). Catalysed by 3-hydroxyacyl-CoA dehydrogenase / enoyl-CoA hydratase / 3-hydroxybutyryl-CoA epimerase: OOT55_05165; 3-hydroxyacyl-CoA dehydrogenase / enoyl-CoA hydratase / 3-hydroxybutyryl-CoA epimerase / enoyl-CoA isomerase: fadB.
  (S)-3-Hydroxybutanoyl-CoA <=> Acetoacetyl-CoA. (S)-3-Hydroxybutanoyl-CoA + NAD+ <=> Acetoacetyl-CoA + NADH + H+ (R01975, EC 1.1.1.35). Catalysed by 3-hydroxyacyl-CoA dehydrogenase / enoyl-CoA hydratase / 3-hydroxybutyryl-CoA epimerase: OOT55_05165; 3-hydroxyacyl-CoA dehydrogenase / enoyl-CoA hydratase / 3-hydroxybutyryl-CoA epimerase / enoyl-CoA isomerase: fadB.
  Acetoacetyl-CoA <=> Acetyl-CoA. 2 Acetyl-CoA <=> CoA + Acetoacetyl-CoA (R00238, EC 2.3.1.16, 2.3.1.9). Catalysed by acetyl-CoA C-acetyltransferase: OOT55_05160; acetyl-CoA acyltransferase: fadA (OOT55_05370).
  2-Hydroxymuconate <=> gamma-Oxalocrotonate (R03966, EC 5.3.2.6). Catalysed by 4-oxalocrotonate tautomerase: OOT55_10555.
  4-Hydroxy-2-oxopentanoate <=> Pyruvate + Acetaldehyde. Acetaldehyde + Pyruvate <=> 4-Hydroxy-2-oxopentanoate (R00750, EC 4.1.3.39). Catalysed by 4-hydroxy 2-oxovalerate aldolase: OOT55_04580.
  2-Hydroxy-5-methyl-cis,cis-muconate <=> 2-Oxo-5-methyl-cis-muconate (R05389, EC 5.3.2.6). Catalysed by 4-oxalocrotonate tautomerase: OOT55_10555.
  Oxaloacetate + Acetyl-CoA <=> Citrate. Citrate + CoA <=> Acetyl-CoA + H2O + Oxaloacetate (R00351, EC 2.3.3.1). Catalysed by citrate synthase: OOT55_06685.
  Isocitrate <=> Oxalosuccinate. Isocitrate + NADP+ <=> Oxalosuccinate + NADPH + H+ (R01899, EC 1.1.1.42). Catalysed by isocitrate dehydrogenase: OOT55_06630.
  Oxalosuccinate <=> 2-Oxoglutarate. Oxalosuccinate <=> 2-Oxoglutarate + CO2 (R00268, EC 1.1.1.42). Catalysed by isocitrate dehydrogenase: OOT55_06630.
  2-Oxoglutarate <=> L-Glutamate. L-Glutamate + NADP+ + H2O <=> 2-Oxoglutarate + Ammonia + NADPH + H+ (R00248, EC 1.4.1.13, 1.4.1.4). Catalysed by glutamate dehydrogenase (NADP+): gdhA (OOT55_10930); glutamate synthase (NADPH) large chain: gltB (OOT55_11385); glutamate synthase (NADPH) small chain: OOT55_11380.
  5-Aminopentanoate <=> 5-Oxopentanoate. 5-Aminopentanoate + 2-Oxoglutarate <=> 5-Oxopentanoate + L-Glutamate (R02274, EC 2.6.1.48). Catalysed by 4-aminobutyrate aminotransferase / (S)-3-amino-2-methylpropionate transaminase / 5-aminovalerate transaminase: gabT (OOT55_17495).
  5-Oxopentanoate <=> Glutarate. 5-Oxopentanoate + NAD+ + H2O <=> Glutarate + NADH + H+ (R02401, EC 1.2.1.20). Catalysed by succinate-semialdehyde dehydrogenase / glutarate-semialdehyde dehydrogenase: OOT55_05685.
  (R)-2-Hydroxyglutarate <=> 2-Oxoglutarate (R13036, EC 1.1.-.-). Catalysed by (R)-2-hydroxyglutarate dehydrogenase: OOT55_02145.
  Glycine <=> L-Serine. 5,10-Methylenetetrahydrofolate + Glycine + H2O <=> Tetrahydrofolate + L-Serine (R00945, EC 2.1.2.1). Catalysed by glycine hydroxymethyltransferase: OOT55_16730.
  2-Phospho-D-glycerate <=> Phosphoenolpyruvate. 2-Phospho-D-glycerate <=> Phosphoenolpyruvate + H2O (R00658, EC 4.2.1.11). Catalysed by enolase 1/2/3: eno (OOT55_06815).
  5-Carboxy-2-pentenoyl-CoA <=> (3S)-3-Hydroxyadipyl-CoA. 5-Carboxy-2-pentenoyl-CoA + H2O <=> (3S)-3-Hydroxyadipyl-CoA (R06942, EC 4.2.1.17). Catalysed by 3-hydroxyacyl-CoA dehydrogenase / enoyl-CoA hydratase / 3-hydroxybutyryl-CoA epimerase: OOT55_05165; 3-hydroxyacyl-CoA dehydrogenase / enoyl-CoA hydratase / 3-hydroxybutyryl-CoA epimerase / enoyl-CoA isomerase: fadB.
  (3S)-3-Hydroxyadipyl-CoA <=> 3-Oxoadipyl-CoA. (3S)-3-Hydroxyadipyl-CoA + NAD+ <=> 3-Oxoadipyl-CoA + NADH + H+ (R06941, EC 1.1.1.35). Catalysed by 3-hydroxyacyl-CoA dehydrogenase / enoyl-CoA hydratase / 3-hydroxybutyryl-CoA epimerase: OOT55_05165; 3-hydroxyacyl-CoA dehydrogenase / enoyl-CoA hydratase / 3-hydroxybutyryl-CoA epimerase / enoyl-CoA isomerase: fadB.
  3-Oxoadipyl-CoA <=> Succinyl-CoA. Succinyl-CoA + Acetyl-CoA <=> CoA + 3-Oxoadipyl-CoA (R00829, EC 2.3.1.16). Catalysed by acetyl-CoA acyltransferase: fadA.
  Acetate <=> Acetyl-CoA. ATP + Acetate + CoA <=> AMP + Diphosphate + Acetyl-CoA (R00235, EC 6.2.1.1). Catalysed by acetyl-CoA synthetase: acs (OOT55_16770).
  10-Formyltetrahydrofolate <=> 5,10-Methenyltetrahydrofolate. 5,10-Methenyltetrahydrofolate + H2O <=> 10-Formyltetrahydrofolate + H+ (R01655, EC 3.5.4.9). Catalysed by methylenetetrahydrofolate dehydrogenase (NADP+) / methenyltetrahydrofolate cyclohydrolase: folD (OOT55_06255).
  5,10-Methenyltetrahydrofolate <=> 5,10-Methylenetetrahydrofolate. 5,10-Methylenetetrahydrofolate + NADP+ <=> 5,10-Methenyltetrahydrofolate + NADPH (R01220, EC 1.5.1.5). Catalysed by methylenetetrahydrofolate dehydrogenase (NADP+) / methenyltetrahydrofolate cyclohydrolase: folD.
  5,10-Methylenetetrahydrofolate <=> 5-Methyltetrahydrofolate. 5-Methyltetrahydrofolate + NAD+ <=> 5,10-Methylenetetrahydrofolate + NADH + H+ (R07168, EC 1.5.1.54). Catalysed by methylenetetrahydrofolate reductase (NADH): metF (OOT55_12150).
  (2R)-3-Sulfolactate <=> 3-Sulfopyruvate. (2R)-3-Sulfolactate + NAD+ <=> 3-Sulfopyruvate + NADH + H+ (R07136, EC 1.1.1.37). Catalysed by malate dehydrogenase: OOT55_06355.
  L-Ribulose 5-phosphate <=> D-Xylulose 5-phosphate (R05850, EC 5.1.3.4). Catalysed by L-ribulose-5-phosphate 4-epimerase: araD (OOT55_00050).
  D-Fructose 6-phosphate <=> D-Fructose 1,6-bisphosphate. ATP + D-Fructose 6-phosphate <=> ADP + D-Fructose 1,6-bisphosphate (R00756, EC 2.7.1.11). Catalysed by ATP-dependent phosphofructokinase / diphosphate-dependent phosphofructokinase: OOT55_15955.
  Hydrogen sulfide <=> Sulfur. Hydrogen sulfide + 2 Ferricytochrome c <=> Sulfur + 2 Ferrocytochrome c + 2 H+ (R09499, EC 1.8.2.3). Catalysed by cytochrome subunit of sulfide dehydrogenase: OOT55_08125.
  (Z)-But-2-ene-1,2,3-tricarboxylate <=> (2S,3R)-3-Hydroxybutane-1,2,3-tricarboxylate. (2S,3R)-3-Hydroxybutane-1,2,3-tricarboxylate <=> (Z)-But-2-ene-1,2,3-tricarboxylate + H2O (R04425, EC 4.2.1.99). Catalysed by aconitate hydratase 2 / 2-methylisocitrate dehydratase: acnB; aconitate hydratase A / 2-methylisocitrate dehydratase: acnA.
  Pyruvate <=> Phosphoenolpyruvate. ATP + Pyruvate <=> ADP + Phosphoenolpyruvate (R00200, EC 2.7.1.40). Catalysed by pyruvate kinase: pyk (OOT55_02980).
  Pyruvate <=> Acetyl-CoA. Pyruvate + CoA + NAD+ <=> Acetyl-CoA + CO2 + NADH + H+ (R00209, EC 1.2.1.104). Catalysed by pyruvate dehydrogenase E1 component: aceE (OOT55_07185); dihydrolipoyl dehydrogenase: lpdA (OOT55_06650), lpdA (OOT55_17710); pyruvate dehydrogenase E2 component (dihydrolipoyllysine-residue acetyltransferase): aceF (OOT55_07180).
  Succinate semialdehyde <=> Succinate. Succinate semialdehyde + NAD+ + H2O <=> Succinate + NADH + H+ (R00713, EC 1.2.1.16). Catalysed by succinate-semialdehyde dehydrogenase / glutarate-semialdehyde dehydrogenase: OOT55_05685.
  Succinate semialdehyde <=> Succinate. Succinate semialdehyde + NADP+ + H2O <=> Succinate + NADPH + H+ (R00714, EC 1.2.1.16, 1.2.1.79). Catalysed by succinate-semialdehyde dehydrogenase / glutarate-semialdehyde dehydrogenase: OOT55_05685.
  L-Glutamate <=> L-Glutamine. 2 L-Glutamate + NADP+ <=> L-Glutamine + 2-Oxoglutarate + NADPH + H+ (R00114, EC 1.4.1.13). Catalysed by glutamate synthase (NADPH) large chain: gltB; glutamate synthase (NADPH) small chain: OOT55_11380.
  L-Glutamate <=> 2-Oxoglutarate. L-Glutamate + NAD+ + H2O <=> 2-Oxoglutarate + Ammonia + NADH + H+ (R00243, EC 1.4.1.2). Catalysed by glutamate dehydrogenase: OOT55_05690.
  2-Oxoglutarate <=> Succinyl-CoA. 2-Oxoglutarate + CoA + NAD+ <=> Succinyl-CoA + CO2 + NADH + H+ (R08549, EC 1.2.1.105). Catalysed by 2-oxoglutarate dehydrogenase E1 component: OOT55_06660; dihydrolipoyl dehydrogenase: lpdA; 2-oxoglutarate dehydrogenase E2 component (dihydrolipoamide succinyltransferase): odhB (OOT55_06655).
